One subsystem of AGORA2 Prevotella micans DSM 21469 JCM 16134, a genome-scale metabolic model of Prevotella micans DSM 21469 JCM 16134, version 2.01: 5 reactions and 4 genes.
Reactions are grouped by the subsystem they have in other AGORA2 strains.

reaction | equation | compartment | EC | gene rule | PMID
arginine decarboxylase | L-arginine + H+ => agmatinium(2+) + CO2 | cytoplasm | 4.1.1.19 | JCM16134_RS02140 | -
Agmantine deiminase | agmatinium(2+) + H2O => N-Carbamoylputrescine + Ammonium | cytoplasm | 3.5.3.12 | JCM16134_RS09515 | -
methylthioadenosine nucleosidase | 5-Methylthioadenosine + H2O => 5-Methylthio-D-ribose + Adenine | cytoplasm | 3.2.2.16 | JCM16134_RS04215 and JCM16134_RS04215 | -
Spermidine acetyltransferase | Acetyl-CoA + Spermidine => N(1)-acetylspermidinium(2+) + CoA + H+ | cytoplasm | 2.3.1.57 | JCM16134_RS01980 | -
Spermidine acetyltransferase (N8) | Acetyl-CoA + Spermidine => CoA + H+ + N(8)-acetylspermidinium(2+) | cytoplasm | 2.3.1.57, 2.6.1.29 | JCM16134_RS01980 | -

Subsystem: Arginine and proline metabolism